Cardiolipin Biosynthesis CL(10:0/i-19:0/i-22:0/i-24:0) (SMP0256683)

Organism: Mus musculus
Category: Metabolite Pathway / Metabolic

Summary:
Cardiolipin (CL) is an important component of the inner mitochondrial membrane where it constitutes about 20% of the total lipid composition. It is essential for the optimal function of numerous enzymes that are involved in mitochondrial energy metabolism (Wikipedia). Cardiolipin biosynthesis occurs mainly in the mitochondria, but there also exists an alternative synthesis route for CDP-diacylglycerol that takes place in the endoplasmic reticulum. This second route may supplement this pathway. All membrane-localized enzymes are coloured dark green in the image. First, dihydroxyacetone phosphate (or glycerone phosphate) from glycolysis is used by the cytosolic enzyme glycerol-3-phosphate dehydrogenase [NAD(+)] to synthesize sn-glycerol 3-phosphate. Second, the mitochondrial outer membrane enzyme glycerol-3-phosphate acyltransferase esterifies an acyl-group to the sn-1 position of sn-glycerol 3-phosphate to form 1-acyl-sn-glycerol 3-phosphate (lysophosphatidic acid or LPA). Third, the enzyme 1-acyl-sn-glycerol-3-phosphate acyltransferase converts LPA into phosphatidic acid (PA or 1,2-diacyl-sn-glycerol 3-phosphate) by esterifying an acyl-group to the sn-2 position of the glycerol backbone. PA is then transferred to the inner mitochondrial membrane to continue cardiolipin synthesis. Fourth, magnesium-dependent phosphatidate cytidylyltransferase catalyzes the conversion of PA into CDP-diacylglycerol. Fifth, CDP-diacylglycerol--glycerol-3-phosphate 3-phosphatidyltransferase synthesizes phosphatidylglycerophosphate (PGP). Sixth, phosphatidylglycerophosphatase and protein-tyrosine phosphatase dephosphorylates PGP to form phosphatidylglycerol (PG). Last, cardiolipin synthase catalyzes the synthesis of cardiolipin by transferring a phosphatidyl group from a second CDP-diacylglycerol to PG. It requires a divalent metal cation cofactor.

Proteins:
Glycerol-3-phosphate dehydrogenase [NAD(+)], cytoplasmic (Gpd1, P13707); Glycerol-3-phosphate dehydrogenase [NAD(+)], cytoplasmic (Gpd1, Q5DTS5); 1-Acyl-sn-glycerol-3-phosphate acyltransferase epsilon (Agpat5, Q9D1E8); 1-acyl-sn-glycerol-3-phosphate acyltransferase epsilon (Agpat5, Q8CGN6); Phosphatidate cytidylyltransferase 2 (Cds2, Q99L43); Phosphatidate cytidylyltransferase 2 (Cds2, Q6NSU1); CDP-diacylglycerol--glycerol-3-phosphate 3-phosphatidyltransferase, mitochondrial (Pgs1, Q8BHF7); CDP-diacylglycerol--glycerol-3-phosphate 3-phosphatidyltransferase, mitochondrial (Pgs1, Q8R4R7); Phosphatidylglycerophosphatase and protein-tyrosine phosphatase 1 (Ptpmt1, Q66GT5); Phosphatidylglycerophosphatase and protein-tyrosine phosphatase 1 (Ptpmt1, Q9D622); Glycerol-3-phosphate acyltransferase; Cardiolipin synthase

Genes in the diagram:
Gpam, Crls1

Metabolites:
CDP-DG(i-22:0/i-24:0); Coenzyme A; Cytidine monophosphate; Cytidine triphosphate; Decanoyl-CoA; Dihydroxyacetone phosphate; Glycerol 3-phosphate; Hydrogen Ion; Isononadecanoyl-CoA; LysoPA(10:0/0:0); NAD; NADH; PA(10:0/i-19:0); PG(16:0/16:0); PGP(10:0/i-19:0); Phosphate; Pyrophosphate; Water

Reactions among these elements:
1. Dihydroxyacetone phosphate + NADH => Glycerol 3-phosphate + NAD; catalysed by Glycerol-3-phosphate dehydrogenase [NAD(+)], cytoplasmic (Gpd1)
2. Decanoyl-CoA + Glycerol 3-phosphate => Coenzyme A + LysoPA(10:0/0:0); catalysed by Glycerol-3-phosphate acyltransferase (Gpam), glycerol-3-phosphate acyltransferase
3. LysoPA(10:0/0:0) + Isononadecanoyl-CoA => Coenzyme A + PA(10:0/i-19:0); catalysed by 1-Acyl-sn-glycerol-3-phosphate acyltransferase epsilon

References:
PMID 3027100, PMID 3755721, PMID 3015943, PMID 1721057, PMID 16682971, PMID 16141072